One subsystem of EMBL GEMs Turicibacter sanguinis PC909, a genome-scale metabolic model of Turicibacter sanguinis PC909: 8 reactions and 5 genes.
The model file names no subsystems; reactions are grouped by the subsystem or pathway that their identifiers have in BiGG, VMH, KEGG or MetaCyc, so a group may be only a fragment of its pathway.

reaction | equation | compartment | EC | gene rule | PMID
Arabinose reductase | L-Arabinose + H+ + NADPH ⇌ NADP+ + L Arabinitol | cytosol | 1.1.1.2, 1.1.1.21 | HLK68_RS07830 [WP_006784775_1] | -
Beta glucosidase  cellobiose | H2O + Cellobiose → 2 D-Glucose | extracellular space | 3.2.1.21, 3.2.1.74 | WP_006784242.1 | -
Beta glucosidase  methyl alpha D glucoside | H2O + Alpha Methyl D glucoside → D-Glucose + Methanol | extracellular space | 3.2.1.21 | WP_006784242.1 | -
Beta glucosidase | H2O + Beta Methylglucoside → D-Glucose + Methanol | extracellular space | 3.2.1.21 | WP_006784242.1 | -
Glyoxalate carboligase | 2 Glyoxylate + H+ → CO2 + 2 Hydroxy 3 oxopropanoate | cytosol | 4.1.1.47 | - | -
2 hydroxy 3 oxopropionate reductase  NAD | (R)-Glycerate + NAD+ ⇌ H+ + NADH + 2 Hydroxy 3 oxopropanoate | cytosol | 1.1.1, 1.1.1.60 | HLK68_RS01065 [WP_006785168_1] | -
Maltodextrin glucosidase  dextrin | 2 H2O + Dextrin → 2 D-Glucose | cytosol | - | WP_006783484.1 | -
Salicin 6 phosphate glucohydrolase | H2O + Salicin 6-phosphate → D-Glucose 6-phosphate + 2 Hydroxymethyl phenol | cytosol | 3.2.1.86 | HLK68_RS07330 [WP_006784847_1] | -

Genes: HLK68_RS07830, WP_006784242.1, HLK68_RS01065, WP_006783484.1, HLK68_RS07330

Subsystem: Carbohydrates and related molecules